# Cardiolipin Biosynthesis CL(16:1(9Z)/18:1(9Z)/18:3(9Z,12Z,15Z)/20:4(5Z,8Z,11Z,14Z)) (SMP0084129, PW085147)

Organism: Caenorhabditis elegans
Category: Metabolite Pathway / Metabolic

## Summary
Cardiolipin (CL) is an important component of the inner mitochondrial membrane where it constitutes about 20% of the total lipid composition. It is essential for the optimal function of numerous enzymes that are involved in mitochondrial energy metabolism (Wikipedia). Cardiolipin biosynthesis occurs mainly in the mitochondria, but there also exists an alternative synthesis route for CDP-diacylglycerol that takes place in the endoplasmic reticulum. This second route may supplement this pathway. All membrane-localized enzymes are coloured dark green in the image. First, dihydroxyacetone phosphate (or glycerone phosphate) from glycolysis is used by the cytosolic enzyme glycerol-3-phosphate dehydrogenase [NAD(+)] to synthesize sn-glycerol 3-phosphate. Second, the mitochondrial outer membrane enzyme glycerol-3-phosphate acyltransferase esterifies an acyl-group to the sn-1 position of sn-glycerol 3-phosphate to form 1-acyl-sn-glycerol 3-phosphate (lysophosphatidic acid or LPA). Third, the enzyme 1-acyl-sn-glycerol-3-phosphate acyltransferase converts LPA into phosphatidic acid (PA or 1,2-diacyl-sn-glycerol 3-phosphate) by esterifying an acyl-group to the sn-2 position of the glycerol backbone. PA is then transferred to the inner mitochondrial membrane to continue cardiolipin synthesis. Fourth, magnesium-dependent phosphatidate cytidylyltransferase catalyzes the conversion of PA into CDP-diacylglycerol. Fifth, CDP-diacylglycerol--glycerol-3-phosphate 3-phosphatidyltransferase synthesizes phosphatidylglycerophosphate (PGP). Sixth, phosphatidylglycerophosphatase and protein-tyrosine phosphatase dephosphorylates PGP to form phosphatidylglycerol (PG). Last, cardiolipin synthase catalyzes the synthesis of cardiolipin by transferring a phosphatidyl group from a second CDP-diacylglycerol to PG.

## Proteins
Probable glycerol-3-phosphate dehydrogenase 2 (gpdh-2, P34517); Probable cardiolipin synthase (CMP-forming) (crls-1, O01916); Uncharacterized protein (F13D11.3, Q19388); CDP-diacylglycerol--glycerol-3-phosphate 3-phosphatidyltransferase (pgs-1, Q9BL79); Phosphatidate cytidylyltransferase (cdgs-1, P53439); Putative 1-acyl-sn-glycerol-3-phosphate acyltransferase acl-1 (acl-1, Q93841); Probable glycerol-3-phosphate acyltransferase, mitochondrial (acl-6, Q22949)

## Metabolites
CDP-DG(16:1(9Z)/18:1(9Z)); CDP-DG(18:3(9Z,12Z,15Z)/20:4(5Z,8Z,11Z,14Z)); CL(16:1(9Z)/18:1(9Z)/18:3(9Z,12Z,15Z)/20:4(5Z,8Z,11Z,14Z)); Coenzyme A; Cytidine monophosphate; Cytidine triphosphate; Dihydroxyacetone phosphate; Glycerol 3-phosphate; Hydrogen Ion; LPA(16:1(9Z)/0:0); NAD; NADH; Oleoyl-CoA; PA(16:1(9Z)/18:1(9Z)); PG(16:1(9Z)/18:1(9Z)); PGP(16:1(9Z)/18:1(9Z)); Palmitoleyl-CoA; Phosphate; Pyrophosphate; Water

## Reactions
1. NADH + Dihydroxyacetone phosphate + Hydrogen Ion => NAD + Glycerol 3-phosphate; enzyme: Glycerol-3-phosphate dehydrogenase [NAD(+)], cytoplasmic (gpdh-2)
2. Palmitoleyl-CoA + Glycerol 3-phosphate => Coenzyme A + LPA(16:1(9Z)/0:0); enzyme: Probable glycerol-3-phosphate acyltransferase, mitochondrial (acl-6)
3. LPA(16:1(9Z)/0:0) + Oleoyl-CoA => Coenzyme A + PA(16:1(9Z)/18:1(9Z)); enzyme: Putative 1-acyl-sn-glycerol-3-phosphate acyltransferase acl-1 (acl-1)
4. Transport: PA(16:1(9Z)/18:1(9Z)) [Mitochondrial Outer Membrane] => PA(16:1(9Z)/18:1(9Z)) [Mitochondrial Inner Membrane]
5. PA(16:1(9Z)/18:1(9Z)) + Cytidine triphosphate => Pyrophosphate + CDP-DG(16:1(9Z)/18:1(9Z)); enzyme: Phosphatidate cytidylyltransferase (cdgs-1); EC 2.7.7.41
6. Glycerol 3-phosphate + CDP-DG(16:1(9Z)/18:1(9Z)) => Cytidine monophosphate + PGP(16:1(9Z)/18:1(9Z)); enzyme: CDP-diacylglycerol--glycerol-3-phosphate 3-phosphatidyltransferase (pgs-1); EC 2.7.8.5
7. Water + PGP(16:1(9Z)/18:1(9Z)) => PG(16:1(9Z)/18:1(9Z)) + Phosphate; enzyme: Uncharacterized protein (F13D11.3)
8. CDP-DG(18:3(9Z,12Z,15Z)/20:4(5Z,8Z,11Z,14Z)) + PG(16:1(9Z)/18:1(9Z)) => Cytidine monophosphate + CL(16:1(9Z)/18:1(9Z)/18:3(9Z,12Z,15Z)/20:4(5Z,8Z,11Z,14Z)); enzyme: Probable cardiolipin synthase (CMP-forming) (crls-1)

## Linked pathways
Glycolysis via Dihydroxyacetone phosphate

## References
PMID 22409430, PMID 28978773, PMID 26121959, PMID 7906398, PMID 9851916, PMID 24449268